Primary bile acid biosynthesis in Simkania negevensis (strain ATCC VR-1471 / Z)
Subsystem of Path2Models BMID000000141957, a genome-scale metabolic model of Simkania negevensis (strain ATCC VR-1471 / Z). It holds 2 reactions and 1 gene.
The model assigns no subsystems; reactions are grouped by the KEGG pathway of their KEGG reaction, so a group may be only a fragment of its pathway. Arrows are two-way because the pipeline did not curate directions.

- glycocholate + H2O <=> glycine + cholate in the intracellular. Glycocholate amidohydrolase (EC 3.5.1.24), encoded by SNE_A17210.
- H2O + Taurocholate <=> taurine + cholate in the intracellular. Taurocholate amidohydrolase (EC 3.5.1.24), encoded by SNE_A17210.